Path2Models BMID000000140832: Atrazine degradation
Organism: Dinoroseobacter shibae (strain DFL 12)
3 reactions and 4 genes.
The model assigns no subsystems; reactions are grouped by the KEGG pathway of their KEGG reaction, so a group may be only a fragment of its pathway. Arrows are two-way because the pipeline did not curate directions.

1. Urea amidohydrolase (MNXR5297_i), EC 3.5.1.5
   2 H(+) + urea + H2O ⇌ CO(2) + 2 NH4(+)  (intracellular)
   Genes: Dshi_2365 or Dshi_2368 or Dshi_2369
   KEGG R00131

2. 4-(ethylamino)-2-hydroxy-6-(isopropylamino)-1,3,5-triazine ethylaminohydrolase (MNXR60338_i), EC 3.5.99.3
   H2O + 4-amino-6-chloro-1,3,5-triazin-2-ol ⇌ 2 H(+) + ammelide + Cl(-)  (intracellular)
   Genes: Dshi_2773
   KEGG R06966

3. 4-(Ethylamino)-2-hydroxy-6-(isopropylamino)-1,3,5-triazine ethylaminohydrolase (MNXR6544_i), EC 3.5.99.3
   H(+) + 4-ethylamino-6-isopropylamino-1,3,5-triazin-2-ol + H2O ⇌ N-isopropylammelide + ethylamine  (intracellular)
   Genes: Dshi_2773
   KEGG R05559

Genes: Dshi_2365, Dshi_2368, Dshi_2369, Dshi_2773